One subsystem of iAB965_mfa_version (AJBones/PhD-Models), a genome-scale metabolic model of an organism or community that the file does not name: 11 reactions and 19 genes.

reaction | equation | compartment | EC | gene rule | PMID
4-alpha-glucanotransferase | Maltose + Maltotriose => D-Glucose + Maltotetraose | cytoplasm | 2.4.1.25 | gp_Cbei___ZERO____EIGHT____SIX____FOUR__ or gp_Cbei___ZERO____TWO____THREE____THREE__ | -
maltose-6'-phosphate glucosidase | H2O + Maltose 6-phosphate <=> D-Glucose 6-phosphate + D-Glucose | cytoplasm | - | gp_Cbei___FOUR____NINE____EIGHT____FOUR__ or gp_Cbei___FIVE____ZERO____ONE____EIGHT__ | -
Sucrose 6-phosphate fructohydrolase | H2O + Sucrose 6-phosphate <=> D-Fructose + D-Glucose 6-phosphate | cytoplasm | 3.2.1.26 | gp_Cbei___THREE____EIGHT____SEVEN____SEVEN__ or gp_Cbei___FIVE____ZERO____ONE____ZERO__ or gp_Cbei___THREE____SEVEN____SEVEN____THREE__ | -
beta-D-Glucoside glucohydrolase | Cellobiose + H2O => 2 D-Glucose | cytoplasm | - | gp_Cbei___THREE____EIGHT____ONE____FOUR__ or gp_Cbei___FOUR____FIVE____SIX____SIX__ | -
1,4-beta-D-Glucan glucohydrolase | Cellulose + H2O => D-Glucose | cytoplasm | - | gp_Cbei___THREE____EIGHT____ONE____FOUR__ or gp_Cbei___FOUR____FIVE____SIX____SIX__ | -
maltose glucohydrolase | H2O + Maltose => 2 D-Glucose | cytoplasm | 3.2.1.20 | gp_Cbei___FOUR____SIX____FIVE____FIVE__ or gp_Cbei___FOUR____SIX____FIVE____THREE__ or gp_Cbei___ONE____FOUR____FOUR____THREE__ | -
alpha,alpha-Trehalose-6-phosphate phosphoglucohydrolase | H2O + alpha,alpha-Trehalose 6-phosphate => D-Glucose 6-phosphate + D-Glucose | cytoplasm | 3.2.1.122, 3.2.1.93 | gp_Cbei___TWO____THREE____TWO____ONE__ | -
1,4-alpha-D-Glucan:orthophosphate alpha-D-glucosyltransferase | 2 Phosphate + 2 Starch => 2 Amylose + 2 D-Glucose 1-phosphate | cytoplasm | - | gp_Cbei___ZERO____EIGHT____SIX____FIVE__ or gp_Cbei___FOUR____NINE____ZERO____SEVEN__ | -
1,4-alpha-D-Glucan:1,4-alpha-D-glucan | 2 Amylose => Starch | cytoplasm | - | gp_Cbei___FOUR____NINE____ZERO____NINE__ | -
ATP:alpha-D-glucose-1-phosphate adenyltransferase | ATP + D-Glucose 1-phosphate + H+ => ADP-glucose + Diphosphate | cytoplasm | 2.7.7.27 | gp_Cbei___FOUR____NINE____ZERO____FOUR__ or gp_Cbei___FOUR____NINE____ZERO____FIVE__ | -
ADP-glucose:1,4-alpha-D-glucan 4-alpha-D-glucosyltransferase | ADP-glucose => ADP + Amylose + H+ | cytoplasm | - | gp_Cbei___FOUR____NINE____ZERO____EIGHT__ | -

Subsystem: Starch and sucrose metabolism